cl2-1a_transposed_filled_constrained (YahyaFarooqi/AntiGEM), a genome-scale metabolic model of Bacillus subtilis subsp. subtilis str. 168: subsystems with one or two reactions
The model file names no subsystems; reactions are grouped by the subsystem or pathway that their identifiers have in BiGG, VMH, KEGG or MetaCyc, so a group may be only a fragment of its pathway.

Ubiquinone and other terpenoid-quinone biosynthesis
- 2-Oxoglutarate + H+ + Isochorismate -> 2-Succinyl-6-hydroxy-2,4-cyclohexadiene-1-carboxylate + CO2 + Pyruvate in the cytosol. 2 succinyl 6 hydroxy 2 4 cyclohexadiene 1 carboxylate synthase (EC 4.1.1.71, 4.2.99.20, 2.5.1.64, 2.2.1.9, 4.1.3.-), encoded by menD.

Pyruvate metabolism
- Acetate + ATP -> Acetyl phosphate + ADP in the cytosol. Acetate kinase (EC 2.7.2.15, 2.7.2.1), encoded by ackA.

Carbohydrate Metabolism
- (S)-2-Acetolactate + H+ -> R Acetoin + CO2 in the cytosol. Acetolactate decarboxylase (EC 4.1.1.5), encoded by alsD.

Sulfur metabolism
- Adenosine 5'-phosphosulfate + Reduced thioredoxin -> AMP + 2 H+ + Sulfite + Oxidized thioredoxin in the cytosol. Adenosine 5'-phosphosulfate reductase; (EC 1.8.4.10), encoded by cysH.

Alternate Carbon, Butanediol Metabolism
- R Acetoin + CoA + NAD+ -> Acetaldehyde + Acetyl-CoA + H+ + NADH in the cytosol. Acetoin dehydrogenase, encoded by (acuA and acuB and acuC) or (acoA and acoB and acoC and acoL).

Coenzymes and prosthetic groups
- 1,4-Dihydroxy-2-naphthoate + All-trans-Heptaprenyl diphosphate + NAD+ -> 2 Demethylmenaquinone 7 + CO2 + NADH + Diphosphate in the cytosol. 1 4 dihydroxy 2 naphthoate octaprenyltransferase, encoded by menA.
- 2 Demethylmenaquinone 7 + S-Adenosyl-L-methionine + NADPH -> S-Adenosyl-L-homocysteine + Menaquinol 7 + NADP+ in the cytosol. S adenosylmethione2 demthylmenaquinone methyltransferase  menaquinone 7, encoded by menG.

Purine metabolism (De novo)
- 5-amino-1-(5-phospho-D-ribosyl)imidazole + ATP + CO2 + H2O -> 5-amino-1-(5-phospho-D-ribosyl)imidazole-4-carboxylate + ADP + 2 H+ + Phosphate in the cytosol. Phosphoribosylaminoimidazole carboxylase  ATP dependent, encoded by purE and purK.

Biomass and maintenance functions
- ATP + H2O -> ADP + H+ + Phosphate in the cytosol. ATP maintenance requirement (EC 3.6.1.5, 3.6.3.34, 3.6.3.20, 3.6.3.53, 3.6.3.8, 3.6.3.32, 3.6.4.12, 3.6.3.48, 3.6.3.40, 3.6.3.9, 3.6.3.23, 3.6.3.22, 3.6.3.54, 3.6.3.1, 3.6.1.8, 3.6.3.29, 3.6.3.17, 3.6.3.50, 3.6.3.39, 3.6.3.19, 3.6.3.4, 3.6.3.35, 3.6.3.16, 3.6.4.4, 3.6.3.37, 3.6.4.8, 3.6.3.31, 3.6.3.6, 3.6.4.5, 3.6.3.52, 3.6.3.2, 3.6.3.14, 3.6.3.51, 3.6.3.25, 3.6.3.38, 3.6.3.33, 3.6.3.43, 3.6.4.10, 3.6.4.13, 3.6.3.3, 3.6.3.10, 3.6.3.24, 3.6.3.44, 3.6.3.15, 3.6.3.5, 3.6.1.3, 3.6.1.15, 3.6.4.2, 3.6.4.3, 3.6.3.42, 3.6.3.11, 3.6.3.28, 3.6.3.30, 3.6.4.1, 3.6.4.11, 3.6.3.47, 3.6.4.6, 3.6.3.36, 3.6.3.21, 3.6.3.12, 3.6.3.18, 3.6.3.26, 3.6.3.27, 3.6.3.7, 3.6.4.9, 3.6.4.7, 3.6.3.46, 3.6.3.41, 3.6.3.49), no gene assigned.
- 0.000367 10-Formyltetrahydrofolate + 0.266902 L-Alanine + 0.00467 AMP + 0.193021 L-Arginine + 0.147987 L-Asparagine + 0.148014 L-Aspartate + 105.053 ATP + 0.003205 Calcium + 5e-06 Cardiolipin B subtilis + 0.000251 CDP + 0.001042 CMP + 0.038902 CTP + 0.05699 L-Cysteine + 0.00011 Diglucosyl 1 2 diacylglycerol + 0.022982 DATP + 0.01738 DCTP + 0.017398 DGTP + 0.022899 DTTP + 0.00345 Iron (Fe3+) + 0.00018 GDP + 0.260335 L-Glutamine + 0.260378 L-Glutamate + 0.408288 Glycine + 0.000503 GMP + 0.003624 Glycerol teichoic acid n45 unlinked unsubstituted + 0.002347 Glycerol teichoic acid n45 unlinked D ala substituted + 0.001819 Glycerol teichoic acid n45 unlinked glucose substituted + 0.062667 GTP + 105 H2O + 0.081739 L-Histidine + 0.269905 L-Isoleucine + 0.706312 Potassium + 0.346445 L-Leucine + 7e-06 Lipoteichoic acid n24 linked glucose substituted + 6e-06 Lipoteichoic acid n24 linked N acetyl D glucosamine + 1.8e-05 Lipoteichoic acid n24 linked D alanine substituted + 1.5e-05 Lipoteichoic acid n24 linked unsubstituted + 0.323093 L-Lysine + 2.2e-05 Lysylphophatidylglycerol + 8.6e-05 Monoglucosyl 1 2 diacylglycerol + 0.113326 L-Methionine + 0.101714 Magnesium + 0.000266 Menaquinol 7 + 0.016164 NAD+ + 0.000934 NADP+ + 0.000216 NADPH + 0.101817 Peptidoglycan subunit of Bacillus subtilis + 0.000176 Phosphatidylglycerol B subtils + 0.175939 L-Phenylalanine + 0.000918 Diphosphate + 0.160642 L-Proline + 0.00056 Phosphatidylethanolamine B subtilis + 0.216213 L-Serine + 6.6e-05 Triglucosyl 1 2 diacylglycerol + 0.003112 Minor teichoic acid acetylgalactosamine glucose phosphate n30 + 0.186317 L-Threonine + 0.054336 L-Tryptophan + 0.110824 L-Tyrosine + 0.041501 UTP + 0.306734 L-Valine -> 104.997 ADP + 105 H+ + 104.986 Phosphate in the cytosol. B subtilis biomass  demand, no gene assigned.

Glycerolipid metabolism
- Glycerol + NADP+ -> D-Glyceraldehyde + H+ + NADPH in the cytosol. Alcohol dehydrogenase  glycerol  NADP (EC 1.1.1.372, 1.1.1.72, 1.1.1.21, 1.1.1.2), encoded by akrN or iolS.

Oxidative Phosphorylation
- ADP [cytosol] + 4 H+ [extracellular space] + Phosphate [cytosol] -> ATP [cytosol] + H2O [cytosol] + 3 H+ [cytosol]. ATP synthase (four protons for one ATP) (EC 3.6.3.14), encoded by atpI and atpB and atpE and atpF and atpH and atpA and atpG and atpD and atpC.
- H+ + NADPH + Oxidized thioredoxin -> NADP+ + Reduced thioredoxin in the cytosol. Thioredoxin reductase (NADPH) (EC 1.8.1.9, 1.6.4.5), encoded by trxB or trxBB or ffoR.

Nucleotide Metabolism
- ATP + Ammonium + UTP -> ADP + CTP + 2 H+ + Phosphate in the cytosol. CTP synthase  NH3 (EC 6.3.4.2), encoded by pyrG.
- Ammonium + Thymine -> 5-Methylcytosine + H2O + H+ in the cytosol. 5-Methylcytosine aminohydrolase (EC 3.5.4.1), encoded by tadA.

ROS Detoxification
- 2 Hydrogen peroxide -> 2 H2O + O2 in the cytosol. Catalase (EC 1.11.1.21, 1.11.1.6), encoded by katA or katE or katX.

Cholesterol metabolism
- Farnesyl diphosphate + Isopentenyl diphosphate -> Geranylgeranyl diphosphate + Diphosphate in the cytosol. Farnesyltranstransferase (EC 2.5.1.29), no gene assigned.

Purine metabolism
- ATP + Deoxyguanosine -> ADP + DGMP + H+ in the cytosol. Deoxyguanosine kinase (EC 2.7.1.74, 2.7.1.145, 2.7.1.113), encoded by dgk.
- ATP + Deoxyadenosine -> ADP + DAMP + H+ in the cytosol. Deoxyadenosine kinase (EC 2.7.1.74, 2.7.1.145, 2.7.1.76), encoded by dck. Closed in the default model.

Terpenoid backbone biosynthesis
- Geranylgeranyl diphosphate + Isopentenyl diphosphate -> All trans Pentaprenyl diphosphate + Diphosphate in the cytosol. Geranylgeranyltranstransferase (EC 2.5.1.81), no gene assigned.
- Isopentenyl diphosphate + All trans Pentaprenyl diphosphate -> All trans Hexaprenyl diphosphate + Diphosphate in the cytosol. Trans pentaprenyltranstransferase (EC 2.5.1.-), no gene assigned.

Folate biosynthesis
- Dihydroneopterin -> 2 Amino 4 hydroxy 6 hydroxymethyl 7 8 dihydropteridine + Glycolaldehyde in the cytosol. Dihydroneopterin aldolase, encoded by folB.

Butanoate metabolism
- CO2 + H2O -> H+ + Bicarbonate in the cytosol. HCO3 equilibration reaction (EC 4.2.1.1), no gene assigned.

Teichoic acid biosynthesis
- CTP + Glycerol 3-phosphate + H+ -> CDPglycerol + Diphosphate in the cytosol. Glycerol-3-phosphate cytidylyltransferase (EC 2.7.7.39), encoded by tagD.
- All trans Hexaprenyl diphosphate + Isopentenyl diphosphate -> All-trans-Heptaprenyl diphosphate + Diphosphate in the cytosol. Trans-hexaprenyltranstransferase (EC 2.5.1.-), encoded by hepS and hepT.

Glycerophospholipid metabolism
- Dihydroxyacetone phosphate + H+ + NADH -> Glycerol 3-phosphate + NAD+ in the cytosol. Glycerol 3 phosphate dehydrogenase  NAD (EC 1.1.1.8, 1.1.1.94), encoded by gpsA.

Glutamate metabolism
- ATP + L-Glutamate + Ammonium -> ADP + L-Glutamine + H+ + Phosphate in the cytosol. Glutamine synthetase (EC 6.3.1.2), encoded by glnA.
- L-Glutamate + H2O + NAD+ -> 2-Oxoglutarate + H+ + NADH + Ammonium in the cytosol. Glutamate dehydrogenase  NAD (EC 1.4.1.3, 1.4.1.2, 1.4.1.4), encoded by gudB or rocG.

Glyoxylate and dicarboxylate metabolism
- Glycolate + O2 -> Glyoxylate + Hydrogen peroxide in the cytosol. Glycolate oxidase (EC 1.1.3.15), encoded by glcD. Closed in the default model.
- Glyoxylate + H2O + NAD+ -> 2 H+ + NADH + Oxalate in the cytosol. Glyoxylate oxidase, encoded by dhaS or aldY or aldX. Closed in the default model.

Pyrimidine metabolism
- Cytosine + Alpha-D-Ribose 1-phosphate -> Cytidine + Phosphate in the cytosol. Pyrimidine-nucleoside phosphorylase (cytosine) (EC 2.4.2.2), encoded by pdp.

Nucleotides
- ATP + H+ + Sulfate -> Adenosine 5'-phosphosulfate + Diphosphate in the cytosol. Sulfate adenylyltransferase (EC 2.7.7.4), encoded by sat.

Carbohydrates and related molecules
- FADH2 [cytosol] + 2 H+ [extracellular space] + Menaquinone 7 [cytosol] -> FAD [cytosol] + 2 H+ [cytosol] + Menaquinol 7 [cytosol]. Succinate dehydrogenase, encoded by sdhC and sdhA and sdhB.

Phosphate and sulfur
- 4 H+ + 3 NADPH + Sulfite -> 3 H2O + Hydrogen sulfide + 3 NADP+ in the cytosol. Sulfite reductase  NADPH2 (EC 1.8.1.2), encoded by cysI or cysJ.

Aminosugars metabolism
- UDP-N-acetyl-D-glucosamine -> UDP N acetyl D galactosamine in the cytosol. UDP N acetylglucosamine 4 epimerase (EC 5.1.3.7, 5.1.3.2), encoded by ytcB or galE.